Zeatin biosynthesis in Sphingomonas wittichii (strain RW1 / DSM 6014 / JCM 10273)
Subsystem of Path2Models BMID000000140550, a genome-scale metabolic model of Sphingomonas wittichii (strain RW1 / DSM 6014 / JCM 10273). It holds 1 reaction and 1 gene.
The model assigns no subsystems; reactions are grouped by the KEGG pathway of their KEGG reaction, so a group may be only a fragment of its pathway. Arrows are two-way because the pipeline did not curate directions.

reaction | equation | compartment | EC | gene rule | PMID
MNXR59223_i: delta2-isopentenyl-diphosphate:tRNA isopentenyltransferase | Dimethylallyl diphosphate + polynucleotide ⇌ diphosphate(3-) + tRNA containing 6-isopentenyladenosine | intracellular | 2.5.1.75, 2.5.1.8 | Swit_0608 | -